# Sulfur cycle - Pseudonocardia sp. EC080610-09
KEGG pathway pseq01320
Organism: Pseudonocardia sp. EC080610-09 (Prokaryotes > Bacteria > Actinomycetota > Pseudonocardia)
Projected from a reference pathway through KEGG orthologs, so not all of it need apply to this organism.
Class: Pathway map

Sulfur is one of the six most common chemical elements CHNOPS that constitute living organisms. This map shows a biogeochemical cycle of sulfur compounds and how different microorganisms are responsible for chemical transformations under different environments including atmospheric, hydrospheric and lithospheric environments. Details of chemical reactions and responsible enzymes are shown in map00920 for Sulfur metabolism. Here chemical transformations are represented by KEGG modules, including sulfur reduction from elemental sulfur to hydrogen sulfide by sulfur-reducing bacteria and archaea, sulfide oxidation from hydrogen sulfide to elemental sulfur by sulfur-oxidizing phototrophs, sulfur oxidataion from thiosulfate to sulfate by sulfur-oxidizing chemotrophs, dissimilatory sulfate reduction by sulfate-reducing bacteria and archaea, and assimilatory sulfate reduction by both prokaryotes and eukaryotes excluding animals.

Assimilatory sulfate reduction, sulfate => H2S (module M00176, partly present)
1. Sulfate => Adenylyl sulfate. ATP + Sulfate <=> Diphosphate + Adenylyl sulfate (R00529, EC 2.7.7.4). Catalysed by sulfate adenylyltransferase subunit 1: AD006_13705; sulfate adenylyltransferase subunit 2: AD006_13710.
2. Adenylyl sulfate => 3'-Phosphoadenylyl sulfate. Reaction R00509. No gene is listed for this step.
3. 3'-Phosphoadenylyl sulfate => Sulfite. Thioredoxin + 3'-Phosphoadenylyl sulfate <=> Thioredoxin disulfide + Sulfite + Adenosine 3',5'-bisphosphate (R02021, EC 1.8.4.8). Catalysed by phosphoadenosine phosphosulfate reductase: AD006_13715.
4. Sulfite => Hydrogen sulfide. Hydrogen sulfide + 3 NADP+ + 3 H2O <=> Sulfite + 3 NADPH + 3 H+ (R00858, EC 1.8.1.2). Catalysed by sulfite reductase (NADPH) flavoprotein alpha-component: AD006_12410, AD006_12965. Alternatively: Hydrogen sulfide + 6 Oxidized ferredoxin + 3 H2O <=> Sulfite + 6 Reduced ferredoxin + 6 H+ (R00859, EC 1.8.7.1). Catalysed by sulfite reductase (ferredoxin): AD006_13725.

Further reactions
* Hydrogen sulfide => L-Cysteine. O-Acetyl-L-serine + Hydrogen sulfide <=> L-Cysteine + Acetate (R00897, EC 2.5.1.47). Catalysed by cysteine synthase: AD006_27505.
